Aminobenzoate degradation - Acinetobacter sp. 2019-01-05
KEGG pathway aczq00627
Organism: Acinetobacter sp. 2019-01-05 (Prokaryotes > Bacteria > other Gammaproteobacteria > Acinetobacter)
The steps and any description are KEGG's general ones. This genome's genes are matched to them by orthology.
Only part of this genome's gene assignments is listed here.
Class: Metabolism > Xenobiotics biodegradation and metabolism

## Reactions
Anthranilate => Catechol. Anthranilate + Oxygen + NADH + H+ <=> Catechol + Ammonia + CO2 + NAD+ (R00823, EC 1.14.12.1). Catalysed by anthranilate 1,2-dioxygenase (deaminating, decarboxylating) large subunit: antA (SC192_09280); anthranilate 1,2-dioxygenase (deaminating, decarboxylating) small subunit: antB (SC192_09275).
Anthranilate => Catechol. Anthranilate + Oxygen + NADPH + H+ <=> Catechol + Ammonia + CO2 + NADP+ (R00825, EC 1.14.12.1). Catalysed by anthranilate 1,2-dioxygenase (deaminating, decarboxylating) large subunit: antA; anthranilate 1,2-dioxygenase (deaminating, decarboxylating) small subunit: antB.
Benzamide => Benzoate. Benzamide + H2O <=> Benzoate + Ammonia (R05590, EC 3.5.1.4). Catalysed by amidase: SC192_19275.

## Other genes on the map
SC192_12875: p-hydroxycinnamoyl CoA hydratase/lyase [K18383; EC 4.1.2.61]
